Organism: Rattus norvegicus
Category: Metabolite Pathway / Metabolic

Description:
A triglyceride (TG, triacylglycerol, TAG, or triacylglyceride) is an ester derived from glycerol and three fatty acids. Triglycerides are the main constituents of body fat in humans and other animals, as well as vegetable fat. They are also present in the blood to enable the bidirectional transference of adipose fat and blood glucose from the liver, and are a major component of human skin oils (Wikipedia). De novo biosynthesis of triglycerides is also known as the phosphatidic acid pathway, and it is mainly associated with the liver and adipose tissue. All membrane-localized enzymes are coloured dark green in the image. First, dihydroxyacetone phosphate (or glycerone phosphate) from glycolysis is used by the cytosolic enzyme glycerol-3-phosphate dehydrogenase [NAD(+)] to synthesize sn-glycerol 3-phosphate. Second, the mitochondrial outer membrane enzyme glycerol-3-phosphate acyltransferase esterifies an acyl-group to the sn-1 position of sn-glycerol 3-phosphate to form 1-acyl-sn-glycerol 3-phosphate (lysophosphatidic acid or LPA). The next three steps are localized to the endoplasmic reticulum membrane. The enzyme 1-acyl-sn-glycerol-3-phosphate acyltransferase converts LPA into phosphatidic acid (1,2-diacyl-sn-glycerol 3-phosphate) by esterifying an acyl-group to the sn-2 position of the glycerol backbone. Next, magnesium-dependent phosphatidate phosphatase catalyzes the conversion of phosphatidic acid into diacylglycerol. Last, the enzyme diacylglycerol O-acyltransferase synthesizes triacylglycerol from diacylglycerol and a fatty acyl-CoA.

Steps:
1. NADH + Dihydroxyacetone phosphate + Hydrogen Ion => NAD + Glycerol 3-phosphate; enzyme: Glycerol-3-phosphate dehydrogenase [NAD(+)], cytoplasmic (Gpd1l)
2. Linoleoyl-CoA + Glycerol 3-phosphate => Coenzyme A + LPA(18:2(9Z,12Z)/0:0); enzyme: Glycerol-3-phosphate acyltransferase 2, mitochondrial (Gpat2)
3. Transport: LPA(18:2(9Z,12Z)/0:0) [Mitochondrial Outer Membrane] => LPA(18:2(9Z,12Z)/0:0) [Endoplasmic Reticulum Membrane]
4. Nervonoyl-CoA + LPA(18:2(9Z,12Z)/0:0) => Coenzyme A + PA(18:2(9Z,12Z)/24:1(15Z)); enzyme: 1-acylglycerol-3-phosphate O-acyltransferase 1
5. Water + PA(18:2(9Z,12Z)/24:1(15Z)) => DG(18:2(9Z,12Z)/24:1(15Z)/0:0) + Phosphate; enzyme: Lipin 2
6. Nervonoyl-CoA + DG(18:2(9Z,12Z)/24:1(15Z)/0:0) => Coenzyme A + TG(18:2(9Z,12Z)/24:1(15Z)/24:1(15Z)); enzyme: Diacylglycerol O-acyltransferase (Dgat1)

Linked pathways:
Glycolysis via Dihydroxyacetone phosphate

Proteins:
Glycerol-3-phosphate dehydrogenase [NAD(+)] (Gpd1l, D3ZAP9); Glycerol-3-phosphate acyltransferase 2, mitochondrial (Gpat2, D3ZI76); 1-acylglycerol-3-phosphate O-acyltransferase 1; Lipin 2; Diacylglycerol O-acyltransferase 1 (Dgat1, Q9ERM3)

Metabolites:
Coenzyme A; DG(18:2(9Z,12Z)/24:1(15Z)/0:0); Dihydroxyacetone phosphate; Glycerol 3-phosphate; Hydrogen Ion; LPA(18:2(9Z,12Z)/0:0); Linoleoyl-CoA; NAD; NADH; Nervonoyl-CoA; PA(18:2(9Z,12Z)/24:1(15Z)); Phosphate; TG(18:2(9Z,12Z)/24:1(15Z)/24:1(15Z)); Water

References:
PMID 15057822, PMID 22673903

Pathway: De Novo Triacylglycerol Biosynthesis TG(18:2(9Z,12Z)/24:1(15Z)/24:1(15Z)) (SMP0090883, PW091903)